One subsystem of YL31 (AGStecher/OMM12-Resource), a genome-scale metabolic model of Flavonifractor plautii: 5 reactions and 1 gene.

1. Cytidine aminohydrolase, EC 3.5.4.5, 3.5.4.14
   H2O + H+ + Cytidine → NH3 + Uridine  (cytosol)

2. Uridine ribohydrolase, EC 3.2.2.3
   H2O + Uridine ⇌ Uracil + D-Ribose  (cytosol)
   Genes: QQR06912_1

3. Uridine ribohydrolase, EC 3.2.2.3
   H2O + Uridine ⇌ Uracil + beta-D-Ribofuranose  (cytosol)
   Genes: QQR06912_1

4. Deoxycytidine aminohydrolase, EC 3.5.4.5, 3.5.4.14
   H2O + H+ + Deoxycytidine → NH3 + Deoxyuridine  (cytosol)

5. 5'-deoxy-5-fluorocytidine aminohydrolase, EC 3.5.4.5, 3.5.4.14
   H2O + H+ + 5'-Deoxy-5-fluorocytidine → NH3 + Doxifluridine  (cytosol)

Subsystem: pyrimidine ribonucleosides salvage II